# Biosynthesis of various plant secondary metabolites - Psychrobacter sp. PAMC27889
KEGG pathway psyp00999
Organism: Psychrobacter sp. PAMC27889 (Prokaryotes > Bacteria > other Gammaproteobacteria > Psychrobacter)
The steps and any description are KEGG's general ones. This genome's genes are matched to them by orthology.
Only part of this genome's gene assignments is listed here.
Class: Metabolism > Biosynthesis of other secondary metabolites

Reactions
* L-Methionine => S-Adenosyl-L-methionine. Orthophosphate + Diphosphate + S-Adenosyl-L-methionine <=> ATP + L-Methionine + H2O (R00177, EC 2.5.1.6). Catalysed by S-adenosylmethionine synthetase: E5677_04780.
* 3-Dehydroshikimate => 3,5-Dehydroshikimate. 3-Dehydroshikimate + NADP+ <=> 3,5-Dehydroshikimate + NADPH + H+ (R12885, EC 1.1.1.25). Catalysed by shikimate dehydrogenase: aroE (E5677_12585).
